Path2Models BMID000000142176: Naphthalene degradation
Organism: Gardnerella vaginalis (strain HMP9231)
2 reactions and 2 genes.
The model assigns no subsystems; reactions are grouped by the KEGG pathway of their KEGG reaction, so a group may be only a fragment of its pathway. Arrows are two-way because the pipeline did not curate directions.

- H(+) + NADH(2-) + 1-naphthaldehyde <=> (1-naphthyl)methanol + NAD(+) in the intracellular. 1-hydroxymethylnaphthalene:NAD+ oxidoreductase (EC 1.1.1.1), encoded by HMPREF9231_0240 or HMPREF9231_0731.
- H(+) + NADH(2-) + 2-naphthaldehyde <=> (2-naphthyl)methanol + NAD(+) in the intracellular. (2-naphthyl)methanol:NAD+ oxidoreductase (EC 1.1.1.1, 1.1.1.90), encoded by HMPREF9231_0240 or HMPREF9231_0731.

Genes: HMPREF9231_0240, HMPREF9231_0731